One subsystem of Path2Models BMID000000140395, a genome-scale metabolic model of Xylanimonas cellulosilytica (strain DSM 15894 / CECT 5975 / LMG 20990 / XIL07): 11 reactions and 15 genes.
The model assigns no subsystems; reactions are grouped by the KEGG pathway of their KEGG reaction, so a group may be only a fragment of its pathway. Arrows are two-way because the pipeline did not curate directions.

1. Hydrogen selenide:NADP+ oxidoreductase, EC 1.8.1.2, 1.8.1.9
   2 H(+) + 3 H2O + 3 NADP(+) + hydrogen selenide <-> 5 H(+) + selenous acid + 3 NADPH  (intracellular)
   Genes: Xcel_3368
   KEGG R03596

2. R09367
   H(+) + selenous acid + 4 glutathione <-> glutathione disulfide(2-) + 3 H2O + selenodiglutathione(2-)  (intracellular)
   KEGG R09367

3. L-selenocysteine selenide-lyase (L-alanine-forming), EC 4.4.1.16
   H(+) + L-alanine zwitterion + an oxidized electron acceptor + hydrogen selenide <-> AH2 + L-selenocysteine zwitterion  (intracellular)
   Genes: Xcel_1361 or MetaCyc_GHA2_1390_MONOMER
   KEGG R03599

4. O-phosphorylhomoserine:selenocysteine Se-(3-amino-3-carboxypropyl)transferase, EC 2.5.1.-, 2.5.1.48
   H(+) + O-phosphonato-L-homoserine(2-) + L-selenocysteine zwitterion <-> H(+) + L-selenocystathionine + phosphate  (intracellular)
   Genes: Xcel_2290 or Xcel_2638
   KEGG R04944

5. O4-succinyl-L-homoserine:L-selenocysteine Se-(3-amino-3-carboxypropyl)transferase, EC 2.5.1.48
   H(+) + L-selenocystathionine + succinate(2-) <-> L-selenocysteine zwitterion + O-succinyl-L-homoserinate(1-)  (intracellular)
   Genes: Xcel_2290 or Xcel_2638
   KEGG R04946

6. Selenocystathionine L-homocysteine-lyase (deaminating), EC 4.4.1.8
   2 H(+) + NH4(+) + pyruvate + selenohomocysteine <-> 2 H(+) + L-selenocystathionine + H2O  (intracellular)
   Genes: Xcel_0696
   KEGG R04941

7. ATP:selenate adenylyltransferase, EC 2.7.7.4
   2 H(+) + selenic acid + ATP <-> 2 H(+) + diphosphate(3-) + adenosine 5'-phosphoselenate  (intracellular)
   Genes: Xcel_0715 or Xcel_0716 or MetaCyc_GHA2_733_MONOMER or MetaCyc_GHA2_642_MONOMER or MetaCyc_GHA2_732_MONOMER
   KEGG R04929

8. Selenomethionine:tRNAMet ligase (AMP-forming), EC 6.1.1.10
   diphosphate(3-) + AMP + Sem-tRNA(Met) <-> L-selenomethionine + ATP + tRNA(Met)  (intracellular)
   Genes: Xcel_2731
   KEGG R04773

9. 5-methyltetrahydropteroyltri-L-glutamate:L-selenohomocysteine Se-methyltransferase, EC 2.1.1.13, 2.1.1.14
   5 H(+) + L-selenomethionine + tetrahydropteroyltri-L-glutamate(4-) <-> 5 H(+) + selenohomocysteine + 5-methyltetrahydropteroyltri-L-glutamate(4-)  (intracellular)
   Genes: Xcel_1840 or Xcel_1940 or MetaCyc_GHA2_1871_MONOMER
   KEGG R09365

10. Se-methyl-L-selenocysteine methaneselenol-lyase (deaminating; pyruvate-forming), EC 4.4.1.16
   H2O + Se-methyl-L-selenocysteine zwitterion <-> NH4(+) + pyruvate + methylselenol  (intracellular)
   Genes: Xcel_1361
   KEGG R09366

11. methaneselenol:NADP+ oxidoreductase, EC 1.8.1.9
   2 H2O + 2 NADP(+) + methylselenol <-> 2 H(+) + Methylselenic acid + 2 NADPH  (intracellular)
   Genes: Xcel_3368
   KEGG R09372

Subsystem: Selenocompound metabolism